# Cardiolipin Biosynthesis CL(8:0/10:0/13:0/18:0) (SMP0226218)

Organism: Homo sapiens
Category: Metabolite Pathway / Metabolic

## Reactions among these elements
1. Dihydroxyacetone phosphate + NADH => Glycerol 3-phosphate + NAD; catalyst: Glycerol-3-phosphate dehydrogenase [NAD(+)], cytoplasmic (GPD1)
2. Octanoyl-CoA + Glycerol 3-phosphate => Coenzyme A + LysoPA(8:0/0:0); catalyst: Glycerol-3-phosphate acyltransferase (GPAM)

## Proteins
Glycerol-3-phosphate dehydrogenase [NAD(+)], cytoplasmic (GPD1, P21695); 1-Acyl-sn-glycerol-3-phosphate acyltransferase epsilon (AGPAT5, Q9NUQ2); Phosphatidate cytidylyltransferase 2 (CDS2, O95674); CDP-diacylglycerol--glycerol-3-phosphate 3-phosphatidyltransferase, mitochondrial (PGS1, Q32NB8); Phosphatidylglycerophosphatase and protein-tyrosine phosphatase 1 (PTPMT1, Q8WUK0); Cardiolipin synthase (CRLS1, Q9UJA2)

## Metabolites
Cytidine monophosphate; Cytidine triphosphate; Decanoyl-CoA; Dihydroxyacetone phosphate; Glycerol 3-phosphate; LysoPA(8:0/0:0); NAD; NADH; Octanoyl-CoA; PA(8:0/10:0); PG(16:0/16:0)

## Description
Cardiolipin (CL) is an important component of the inner mitochondrial membrane where it constitutes about 20% of the total lipid composition. It is essential for the optimal function of numerous enzymes that are involved in mitochondrial energy metabolism (Wikipedia). Cardiolipin biosynthesis occurs mainly in the mitochondria, but there also exists an alternative synthesis route for CDP-diacylglycerol that takes place in the endoplasmic reticulum. This second route may supplement this pathway. All membrane-localized enzymes are coloured dark green in the image. First, dihydroxyacetone phosphate (or glycerone phosphate) from glycolysis is used by the cytosolic enzyme glycerol-3-phosphate dehydrogenase [NAD(+)] to synthesize sn-glycerol 3-phosphate. Second, the mitochondrial outer membrane enzyme glycerol-3-phosphate acyltransferase esterifies an acyl-group to the sn-1 position of sn-glycerol 3-phosphate to form 1-acyl-sn-glycerol 3-phosphate (lysophosphatidic acid or LPA). Third, the enzyme 1-acyl-sn-glycerol-3-phosphate acyltransferase converts LPA into phosphatidic acid (PA or 1,2-diacyl-sn-glycerol 3-phosphate) by esterifying an acyl-group to the sn-2 position of the glycerol backbone. PA is then transferred to the inner mitochondrial membrane to continue cardiolipin synthesis. Fourth, magnesium-dependent phosphatidate cytidylyltransferase catalyzes the conversion of PA into CDP-diacylglycerol. Fifth, CDP-diacylglycerol--glycerol-3-phosphate 3-phosphatidyltransferase synthesizes phosphatidylglycerophosphate (PGP). Sixth, phosphatidylglycerophosphatase and protein-tyrosine phosphatase dephosphorylates PGP to form phosphatidylglycerol (PG). Last, cardiolipin synthase catalyzes the synthesis of cardiolipin by transferring a phosphatidyl group from a second CDP-diacylglycerol to PG. It requires a divalent metal cation cofactor.

## References
PMID 16678169, PMID 21173190, PMID 22409430, PMID 18238778, PMID 24549054, PMID 7772607, PMID 14702039, PMID 17974005